One subsystem of Lactobacillus delbrueckii subsp. bulgaricus ND02 (Tjmoutinho/Lactobacillus), a genome-scale metabolic model of Lactobacillus delbrueckii subsp. bulgaricus ND02: 9 reactions and 12 genes.
The model file names no subsystems; reactions are grouped by the subsystem or pathway that their identifiers have in BiGG, VMH, KEGG or MetaCyc, so a group may be only a fragment of its pathway.

reaction | equation | compartment | EC | gene rule | PMID
sn-Glycero-3-phosphocholine glycerophosphohydrolase | H2O + Glycerophosphocholine => H+ + Glycerol-3-phosphate + Choline | cytosol | 3.1.4.2, 3.1.4.46 | 767455_._3_._peg_._1788 or 767455_._3_._peg_._1792 or 767455_._3_._peg_._1793 or 767455_._3_._peg_._1794 | -
sn-Glycerol-3-phosphate:NADP+ 2-oxidoreductase | NADP + Glycerol-3-phosphate <=> NADPH + H+ + Glycerone-phosphate | cytosol | 1.1.1.94 | (767455_._3_._peg_._1826 or 767455_._3_._peg_._554) or (767455_._3_._peg_._1826 or 767455_._3_._peg_._554) | -
sn-Glycerol-3-phosphate:NAD+ 2-oxidoreductase | NAD + Glycerol-3-phosphate <=> NADH + H+ + Glycerone-phosphate | cytosol | 1.1.1.8, 1.1.1.94 | (767455_._3_._peg_._1826 or 767455_._3_._peg_._554) or (767455_._3_._peg_._1826 or 767455_._3_._peg_._554) | -
Acyl-CoA:glycerone-phosphate O-acyltransferase | Glycerone-phosphate + Acyl-CoA <=> CoA + Acylglycerone phosphate | cytosol | 2.3.1.42 | 767455_._3_._peg_._1071 or 767455_._3_._peg_._1397 | -
sn-Glycero-3-phosphoethanolamine glycerophosphohydrolase | H2O + Glycerophosphoethanolamine <=> H+ + Glycerol-3-phosphate + Aminoethanol | cytosol | 3.1.4.2, 3.1.4.46 | 767455_._3_._peg_._1788 or 767455_._3_._peg_._1792 or 767455_._3_._peg_._1793 or 767455_._3_._peg_._1794 | -
CTP:sn-glycerol-3-phosphate cytidylyltransferase | CTP + Glycerol-3-phosphate <=> PPi + CDPglycerol | cytosol | 2.7.7.39 | 767455_._3_._peg_._1804 | -
ethanolamine ammonia-lyase (acetaldehyde-forming) | Aminoethanol <=> NH3 + Acetaldehyde | cytosol | 4.3.1.7 | 767455_._3_._peg_._1382 | -
ATP:choline phosphotransferase | ATP + Choline <=> ADP + H+ + Phosphocholine | cytosol | 2.7.1.32 | 767455_._3_._peg_._898 | -
CTP:ethanolamine-phosphate cytidylyltransferase | CTP + Phosphoethanolamine <=> PPi + CDPethanolamine | cytosol | 2.7.7.14 | 767455_._3_._peg_._1445 | -

Subsystem: Glycerophospholipid metabolism